Metabolic pathways - Pochonia chlamydosporia (part 8 of 10)
KEGG pathway pchm01100
Organism: Pochonia chlamydosporia (Eukaryotes > Fungi > Ascomycetes > Sordariomycetes)
Genes are placed on KEGG's reference pathway by orthology. The organism may not use every step.
Only part of this genome's gene assignments is listed here.

Further reactions
- 7,8-Diaminononanoate <=> 8-Amino-7-(carboxyamino)nonanoate. 7,8-Diaminononanoate + CO2 <=> 8-Amino-7-(carboxyamino)nonanoate (R12933, EC 6.3.3.3). Catalysed by bifunctional dethiobiotin synthetase / spermidine---8-amino-7-oxononanoate transaminase: VFPPC_03318.
- Biotin <=> Biotinyl-5'-AMP. ATP + Biotin <=> Diphosphate + Biotinyl-5'-AMP (R01074, EC 6.3.4.10, 6.3.4.11, 6.3.4.15, 6.3.4.9). Catalysed by biotin---protein ligase: VFPPC_01307.
- Biotinyl-5'-AMP <=> Holo-[carboxylase]. Biotinyl-5'-AMP + Apo-[carboxylase] <=> AMP + Holo-[carboxylase] (R05145, EC 6.3.4.10, 6.3.4.11, 6.3.4.15, 6.3.4.9). Catalysed by biotin---protein ligase: VFPPC_01307.
- (S)-Ureidoglycine <=> (S)-Ureidoglycolate. (S)-Ureidoglycine + H2O <=> (S)-Ureidoglycolate + Ammonia (R05554, EC 3.5.3.26). Catalysed by (S)-ureidoglycine aminohydrolase: VFPPC_06683.
- (S)-Ureidoglycolate <=> Urea. (S)-Ureidoglycolate <=> Glyoxylate + Urea (R00776, EC 4.3.2.3). Catalysed by ureidoglycolate lyase: VFPPC_07243.
- Urea <=> Urea-1-carboxylate. ATP + Urea + HCO3- <=> ADP + Orthophosphate + Urea-1-carboxylate (R00774, EC 6.3.4.6). Catalysed by urea/guanidine carboxylase: VFPPC_03852, VFPPC_13829.
- Urea <=> HCO3-. Urea + 2 H2O <=> HCO3- + 2 Ammonia (R13420, EC 3.5.1.5). Catalysed by urease: VFPPC_04616.
- HCO3- <=> CO2. HCO3- + H+ <=> CO2 + H2O (R10092, EC 4.2.1.1). Catalysed by carbonic anhydrase: VFPPC_03178, VFPPC_06451, VFPPC_09262.
- ADP-glucose <=> D-Glucose 1-phosphate. ADP-glucose + H2O <=> AMP + D-Glucose 1-phosphate (R00951, EC 3.6.1.21). Catalysed by ADP-sugar diphosphatase: VFPPC_10106.
- Starch <=> alpha-D-Glucose. Starch + H2O <=> D-Glucose + Starch (R01790, EC 3.2.1.3). Catalysed by glucoamylase: VFPPC_03620.
- Starch <=> Dextrin. Starch <=> Dextrin + Maltose (R02112, EC 3.2.1.1). Catalysed by alpha-amylase: VFPPC_06639.
- Maltodextrin <=> Maltose. Maltodextrin + H2O <=> Maltose (R11262, EC 3.2.1.1). Catalysed by alpha-amylase: VFPPC_06639.
- Maltose <=> D-Glucose. Maltose + H2O <=> 2 D-Glucose (R00028, EC 3.2.1.20). Catalysed by alpha-glucosidase: VFPPC_08042, VFPPC_09190, VFPPC_10701.
- Tetrahydrobiopterin <=> 7,8-Dihydrobiopterin. Tetrahydrobiopterin + NADP+ <=> 7,8-Dihydrobiopterin + NADPH + H+ (R11765, EC 1.5.1.3). Catalysed by dihydrofolate reductase: VFPPC_09389.
- Naringenin 7-O-beta-D-glucoside <=> Naringin. Naringin + H2O <=> Naringenin 7-O-beta-D-glucoside + beta-L-Rhamnose (R13064, EC 3.2.1.40). Catalysed by alpha-L-rhamnosidase: VFPPC_03179.
- Naringenin <=> Naringenin 7-O-beta-D-glucoside. Naringenin 7-O-beta-D-glucoside + H2O <=> Naringenin + beta-D-Glucose (R13081, EC 3.2.1.21). Catalysed by beta-glucosidase: VFPPC_02209, VFPPC_03129, VFPPC_05296, VFPPC_05336, VFPPC_06126, VFPPC_06294, VFPPC_09823, VFPPC_10716, VFPPC_12304, VFPPC_12395, VFPPC_12417, VFPPC_12470.
- Tyramine <=> 4-Hydroxyphenylacetaldehyde. Tyramine + H2O + Oxygen <=> 4-Hydroxyphenylacetaldehyde + Ammonia + Hydrogen peroxide (R02382, EC 1.4.3.21, 1.4.3.4). Catalysed by monoamine oxidase: VFPPC_04894, VFPPC_05708, VFPPC_10257, VFPPC_17893; primary-amine oxidase: VFPPC_05198, VFPPC_09676, VFPPC_10119, VFPPC_10141, VFPPC_10828, VFPPC_14646, VFPPC_16280, VFPPC_17631.
- Very-long-chain acyl-CoA <=> Very-long-chain trans-2,3-dehydroacyl-CoA. Very-long-chain acyl-CoA + NADP+ <=> Very-long-chain trans-2,3-dehydroacyl-CoA + NADPH + H+ (R10828, EC 1.3.1.93). Catalysed by very-long-chain enoyl-CoA reductase: VFPPC_01863.
- 1,3-Diaminopropane <=> 3-Aminopropanal. 1,3-Diaminopropane + Oxygen + H2O <=> 3-Aminopropanal + Ammonia + Hydrogen peroxide (R03139, EC 1.4.3.21). Catalysed by primary-amine oxidase: VFPPC_05198, VFPPC_09676, VFPPC_10119, VFPPC_10141, VFPPC_10828, VFPPC_14646, VFPPC_16280, VFPPC_17631.
- (S)-4-Hydroxymandelonitrile <=> Dhurrin. Dhurrin + H2O <=> (S)-4-Hydroxymandelonitrile + beta-D-Glucose (R10035, EC 3.2.1.21). Catalysed by beta-glucosidase: VFPPC_01330, VFPPC_02748; beta-glucosidase: VFPPC_02209, VFPPC_03129, VFPPC_05296, VFPPC_05336, VFPPC_06126, VFPPC_06294, VFPPC_09823, VFPPC_10716, VFPPC_12304, VFPPC_12395, VFPPC_12417, VFPPC_12470.
- Sphinganine <=> Sphinganine 1-phosphate. ATP + Sphinganine <=> ADP + Sphinganine 1-phosphate (R02976, EC 2.7.1.91). Catalysed by sphingosine kinase: VFPPC_05461.
- Sphinganine 1-phosphate <=> Ethanolamine phosphate. Sphinganine 1-phosphate <=> Ethanolamine phosphate + Hexadecanal (R02464, EC 4.1.2.27). Catalysed by sphinganine-1-phosphate aldolase: VFPPC_03397.
- Sphinganine <=> Dihydroceramide. Dihydroceramide + H2O <=> Fatty acid + Sphinganine (R06518, EC 3.5.1.23). Catalysed by dihydroceramidase: VFPPC_14602, VFPPC_16163; neutral ceramidase: VFPPC_01450, VFPPC_04054, VFPPC_07351.
- Dihydroceramide <=> Phytoceramide. Dihydroceramide + 2 Ferrocytochrome b5 + Oxygen + 2 H+ <=> Phytoceramide + 2 Ferricytochrome b5 + H2O (R06526, EC 1.14.18.5). Catalysed by sphinganine C4-monooxygenase: VFPPC_07051.
- Sphinganine <=> Sphinganine 1-phosphate. Sphinganine 1-phosphate + H2O <=> Sphinganine + Orthophosphate (R06520, EC 3.1.3.4, 3.1.3.-). Catalysed by dihydrosphingosine 1-phosphate phosphatase: VFPPC_12949.
- Sphinganine <=> Phytosphingosine. Sphinganine + 2 Ferrocytochrome b5 + Oxygen + 2 H+ <=> Phytosphingosine + 2 Ferricytochrome b5 + H2O (R06525, EC 1.14.18.5). Catalysed by sphinganine C4-monooxygenase: VFPPC_07051.
- Phytosphingosine <=> Phytoceramide. C26-CoA + Phytosphingosine <=> CoA + Phytoceramide (R06527, EC 2.3.1.297). Catalysed by very-long-chain ceramide synthase: VFPPC_04084, VFPPC_04358, VFPPC_10115.
- Phytosphingosine <=> Phytoceramide. Phytoceramide + H2O <=> Fatty acid + Phytosphingosine (R06528, EC 3.5.1.23). Catalysed by neutral ceramidase: VFPPC_01450, VFPPC_04054, VFPPC_07351.
- N-Acylsphingosine <=> Sphingomyelin. Sphingomyelin + H2O <=> N-Acylsphingosine + Choline phosphate (R02541, EC 3.1.4.12). Catalysed by sphingomyelin phosphodiesterase: VFPPC_03317, VFPPC_06038, VFPPC_06640; sphingomyelin phosphodiesterase 2: VFPPC_00613.
- Galactosylceramide <=> GM4. Galactosylceramide + N-Acetylneuraminate <=> GM4 + H2O (R04018, EC 3.2.1.18). Catalysed by sialidase-1: VFPPC_14249.
- S-(Hydroxymethyl)glutathione <=> S-Formylglutathione. S-(Hydroxymethyl)glutathione + NAD+ <=> S-Formylglutathione + NADH + H+ (R06983, EC 1.1.1.284). Catalysed by S-(hydroxymethyl)glutathione dehydrogenase / alcohol dehydrogenase: VFPPC_18103.
- S-Formylglutathione <=> Formate. S-Formylglutathione + H2O <=> Formate + Glutathione (R00527, EC 3.1.2.12). Catalysed by S-formylglutathione hydrolase: VFPPC_02596.
- Molybdoenzyme molybdenum cofactor <=> Thio-molybdenum cofactor. Molybdoenzyme molybdenum cofactor + L-Cysteine + Reduced acceptor + H+ <=> Thio-molybdenum cofactor + L-Alanine + H2O + Acceptor (R11583, EC 2.8.1.9). Catalysed by molybdenum cofactor sulfurtransferase: VFPPC_00651.
- Dopamine <=> 3,4-Dihydroxyphenylacetaldehyde. Dopamine + H2O + Oxygen <=> 3,4-Dihydroxyphenylacetaldehyde + Ammonia + Hydrogen peroxide (R04300, EC 1.4.3.21, 1.4.3.4). Catalysed by monoamine oxidase: VFPPC_04894, VFPPC_05708, VFPPC_10257, VFPPC_17893; primary-amine oxidase: VFPPC_05198, VFPPC_09676, VFPPC_10119, VFPPC_10141, VFPPC_10828, VFPPC_14646, VFPPC_16280, VFPPC_17631.
- 3-Methoxytyramine <=> 3-Methoxy-4-hydroxyphenylacetaldehyde. 3-Methoxytyramine + H2O + Oxygen <=> 3-Methoxy-4-hydroxyphenylacetaldehyde + Hydrogen peroxide + Ammonia (R04890, EC 1.4.3.4). Catalysed by monoamine oxidase: VFPPC_04894, VFPPC_05708, VFPPC_10257, VFPPC_17893.
- 5-Oxoproline <=> L-Glutamate. ATP + 5-Oxoproline + 2 H2O <=> ADP + Orthophosphate + L-Glutamate (R00251, EC 3.5.2.9). Catalysed by 5-oxoprolinase (ATP-hydrolysing): VFPPC_07298, VFPPC_07706, VFPPC_08045.
- Propanoate <=> Propanoyl-CoA. ATP + Propanoate + CoA <=> AMP + Diphosphate + Propanoyl-CoA (R00925, EC 6.2.1.1, 6.2.1.17). Catalysed by acetyl-CoA synthetase: VFPPC_00799; propionyl-CoA synthetase: VFPPC_07391, VFPPC_11125.
- Propanoate <=> Propanoyl phosphate. ATP + Propanoate <=> ADP + Propanoyl phosphate (R01353, EC 2.7.2.1). Catalysed by acetate kinase: VFPPC_13862.
- D-Tagatose 6-phosphate <=> D-Tagatose 1,6-bisphosphate. D-Tagatose 6-phosphate + ATP <=> D-Tagatose 1,6-bisphosphate + ADP (R03236, EC 2.7.1.11). Catalysed by 6-phosphofructokinase 1: VFPPC_08600.
- D-Tagatose 6-phosphate <=> D-Tagatose 1,6-bisphosphate. CTP + D-Tagatose 6-phosphate <=> CDP + D-Tagatose 1,6-bisphosphate (R03237, EC 2.7.1.11). Catalysed by 6-phosphofructokinase 1: VFPPC_08600.
- D-Tagatose 6-phosphate <=> D-Tagatose 1,6-bisphosphate. UTP + D-Tagatose 6-phosphate <=> UDP + D-Tagatose 1,6-bisphosphate (R03238, EC 2.7.1.11). Catalysed by 6-phosphofructokinase 1: VFPPC_08600.
- D-Tagatose 6-phosphate <=> D-Tagatose 1,6-bisphosphate. ITP + D-Tagatose 6-phosphate <=> IDP + D-Tagatose 1,6-bisphosphate (R03239, EC 2.7.1.11). Catalysed by 6-phosphofructokinase 1: VFPPC_08600.
- myo-Inositol 4-phosphate <=> myo-Inositol. myo-Inositol 4-phosphate + H2O <=> myo-Inositol + Orthophosphate (R01186, EC 3.1.3.25). Catalysed by myo-inositol-1(or 4)-monophosphatase: VFPPC_15667, VFPPC_16839.
- D-myo-Inositol 1,4,5-trisphosphate <=> 1D-myo-Inositol 1,4,5,6-tetrakisphosphate. ATP + D-myo-Inositol 1,4,5-trisphosphate <=> ADP + 1D-myo-Inositol 1,4,5,6-tetrakisphosphate (R05800, EC 2.7.1.151). Catalysed by inositol-polyphosphate multikinase: VFPPC_07603.
- 1D-myo-Inositol 1,4,5,6-tetrakisphosphate <=> 1D-myo-Inositol 1,3,4,5,6-pentakisphosphate. ATP + 1D-myo-Inositol 1,4,5,6-tetrakisphosphate <=> ADP + 1D-myo-Inositol 1,3,4,5,6-pentakisphosphate (R05801, EC 2.7.1.151). Catalysed by inositol-polyphosphate multikinase: VFPPC_07603.
- Glycerone <=> Glycerol. Glycerol + NADP+ <=> Glycerone + NADPH + H+ (R01039, EC 1.1.1.156). Catalysed by glycerol 2-dehydrogenase (NADP+): VFPPC_13208.
- 4-Aminobutyraldehyde <=> 4-Aminobutanoate. 4-Aminobutyraldehyde + NADP+ + H2O <=> 4-Aminobutanoate + NADPH + H+ (R01986, EC 1.2.1.3). Catalysed by aldehyde dehydrogenase (NAD+): VFPPC_00069, VFPPC_00882, VFPPC_02061, VFPPC_02636, VFPPC_04116, VFPPC_07157, VFPPC_09723, VFPPC_13519, VFPPC_16708, VFPPC_16943.
- 4-Aminobutyraldehyde <=> 4-Aminobutanoate. 4-Aminobutyraldehyde + NAD+ + H2O <=> 4-Aminobutanoate + NADH + H+ (R02549, EC 1.2.1.3). Catalysed by aldehyde dehydrogenase (NAD+): VFPPC_00069, VFPPC_00882, VFPPC_02061, VFPPC_02636, VFPPC_04116, VFPPC_07157, VFPPC_09723, VFPPC_13519, VFPPC_16708, VFPPC_16943.
- N-Methylputrescine <=> 1-Methylpyrrolinium. N-Methylputrescine + Oxygen + H+ <=> 1-Methylpyrrolinium + Hydrogen peroxide + Ammonia (R04027, EC 1.4.3.21). Catalysed by primary-amine oxidase: VFPPC_05198, VFPPC_09676, VFPPC_10119, VFPPC_10141, VFPPC_10828, VFPPC_14646, VFPPC_16280, VFPPC_17631.
- Spermidine <=> 1,3-Diaminopropane + 4-Aminobutyraldehyde. Spermidine + Oxygen + H2O <=> 1,3-Diaminopropane + 4-Aminobutyraldehyde + Hydrogen peroxide (R01914, EC 1.5.3.14). Catalysed by polyamine oxidase: VFPPC_07786.
- 5-Hydroxy-L-tryptophan <=> 5-Hydroxy-N-formylkynurenine. 5-Hydroxy-L-tryptophan + Oxygen <=> 5-Hydroxy-N-formylkynurenine (R02702, EC 1.13.11.52). Catalysed by indoleamine 2,3-dioxygenase: VFPPC_08814, VFPPC_09609, VFPPC_10339, VFPPC_11154, VFPPC_16145.
- L-Noradrenaline <=> 3,4-Dihydroxymandelaldehyde. L-Noradrenaline + H2O + Oxygen <=> 3,4-Dihydroxymandelaldehyde + Ammonia + Hydrogen peroxide (R02532, EC 1.4.3.4). Catalysed by monoamine oxidase: VFPPC_04894, VFPPC_05708, VFPPC_10257, VFPPC_17893.
- 3,4-Dihydroxymandelaldehyde <=> L-Adrenaline. L-Adrenaline + H2O + Oxygen <=> 3,4-Dihydroxymandelaldehyde + Methylamine + Hydrogen peroxide (R02919, EC 1.4.3.4). Catalysed by monoamine oxidase: VFPPC_04894, VFPPC_05708, VFPPC_10257, VFPPC_17893.
- L-Metanephrine <=> 3-Methoxy-4-hydroxyphenylglycolaldehyde. L-Metanephrine + H2O + Oxygen <=> 3-Methoxy-4-hydroxyphenylglycolaldehyde + Hydrogen peroxide + Methylamine (R04894, EC 1.4.3.4). Catalysed by monoamine oxidase: VFPPC_04894, VFPPC_05708, VFPPC_10257, VFPPC_17893.
- 3,4-Dihydroxymandelaldehyde <=> 3,4-Dihydroxyphenylethyleneglycol. 3,4-Dihydroxyphenylethyleneglycol + NAD+ <=> 3,4-Dihydroxymandelaldehyde + NADH + H+ (R04880, EC 1.1.1.1). Catalysed by S-(hydroxymethyl)glutathione dehydrogenase / alcohol dehydrogenase: VFPPC_18103; alcohol dehydrogenase, propanol-preferring: VFPPC_01046, VFPPC_03898, VFPPC_05706, VFPPC_06540, VFPPC_10725.
- L-Normetanephrine <=> 3-Methoxy-4-hydroxyphenylglycolaldehyde. L-Normetanephrine + H2O + Oxygen <=> 3-Methoxy-4-hydroxyphenylglycolaldehyde + Ammonia + Hydrogen peroxide (R04893, EC 1.4.3.4). Catalysed by monoamine oxidase: VFPPC_04894, VFPPC_05708, VFPPC_10257, VFPPC_17893.
- L-Glutamate 5-semialdehyde <=> L-Glutamate. L-Glutamate 5-semialdehyde + NAD+ + H2O <=> L-Glutamate + NADH + H+ (R00245, EC 1.2.1.88). Catalysed by 1-pyrroline-5-carboxylate dehydrogenase: VFPPC_00676, VFPPC_02132, VFPPC_14818.
- 3'-Phosphoadenylyl sulfate <=> Adenylyl sulfate. 3'-Phosphoadenylyl sulfate + H2O <=> Adenylyl sulfate + Orthophosphate (R00508, EC 3.1.3.7). Catalysed by 3'(2'), 5'-bisphosphate nucleotidase: VFPPC_01611, VFPPC_02389, VFPPC_13386.
- D-Galactose <=> D-Galactonate. D-Galactose + Oxygen + H2O <=> D-Galactonate + Hydrogen peroxide (R01098, EC 1.1.3.9). Catalysed by galactose oxidase: VFPPC_10442, VFPPC_11364.
- Arabinan <=> L-Arabinose. Arabinan + H2O <=> Arabinan + L-Arabinose (R01762, EC 3.2.1.55). Catalysed by non-reducing end alpha-L-arabinofuranosidase: VFPPC_07994, VFPPC_11195, VFPPC_11952.
- Lactose <=> alpha-D-Glucose + D-Galactose. Lactose + H2O <=> alpha-D-Glucose + D-Galactose (R01678, EC 3.2.1.23). Catalysed by beta-galactosidase: VFPPC_01765, VFPPC_04869.
- Raffinose <=> Sucrose. Raffinose + H2O <=> D-Galactose + Sucrose (R01103, EC 3.2.1.22). Catalysed by alpha-galactosidase: VFPPC_05335, VFPPC_06917, VFPPC_07726, VFPPC_07836, VFPPC_09629, VFPPC_09630, VFPPC_10790, VFPPC_11066, VFPPC_11069, VFPPC_11915, VFPPC_13053.
- Raffinose <=> Melibiose. Raffinose + H2O <=> Melibiose + D-Fructose (R02410, EC 3.2.1.26). Catalysed by beta-fructofuranosidase: VFPPC_05597, VFPPC_07128.
- Melibiose <=> D-Glucose. Melibiose + H2O <=> D-Galactose + D-Glucose (R01101, EC 3.2.1.22). Catalysed by alpha-galactosidase: VFPPC_05335, VFPPC_06917, VFPPC_07726, VFPPC_07836, VFPPC_09629, VFPPC_09630, VFPPC_10790, VFPPC_11066, VFPPC_11069, VFPPC_11915, VFPPC_13053.
- Stachyose <=> D-Gal alpha 1->6D-Gal alpha 1->6D-Glucose. Stachyose + H2O <=> D-Gal alpha 1->6D-Gal alpha 1->6D-Glucose + D-Fructose (R03635, EC 3.2.1.26). Catalysed by beta-fructofuranosidase: VFPPC_05597, VFPPC_07128.
- D-Gal alpha 1->6D-Gal alpha 1->6D-Glucose <=> D-Galactose. D-Gal alpha 1->6D-Gal alpha 1->6D-Glucose + H2O <=> D-Galactose + Melibiose (R05549, EC 3.2.1.22). Catalysed by alpha-galactosidase: VFPPC_05335, VFPPC_06917, VFPPC_07726, VFPPC_07836, VFPPC_09629, VFPPC_09630, VFPPC_10790, VFPPC_11066, VFPPC_11069, VFPPC_11915, VFPPC_13053.
- Raffinose <=> Stachyose. Stachyose + H2O <=> Raffinose + D-Galactose (R03634, EC 3.2.1.22). Catalysed by alpha-galactosidase: VFPPC_05335, VFPPC_06917, VFPPC_07726, VFPPC_07836, VFPPC_09629, VFPPC_09630, VFPPC_10790, VFPPC_11066, VFPPC_11069, VFPPC_11915, VFPPC_13053.
- 1-Alkyl-2-acylglycerol <=> 1-Alkyl-2-acylglycerophosphoethanolamine. CDP-ethanolamine + 1-Alkyl-2-acylglycerol <=> CMP + 1-Alkyl-2-acylglycerophosphoethanolamine (R06364, EC 2.7.8.1). Catalysed by ethanolaminephosphotransferase: VFPPC_04753, VFPPC_12306.
- sn-Glycerol 3-phosphate <=> Glycerol. sn-Glycerol 3-phosphate + H2O <=> Glycerol + Orthophosphate (R00841, EC 3.1.3.21). Catalysed by glycerol-1-phosphatase: VFPPC_00199.
- sn-Glycerol 3-phosphate <=> Glycerone phosphate. sn-Glycerol 3-phosphate + NAD+ <=> Glycerone phosphate + NADH + H+ (R00842, EC 1.1.1.8). Catalysed by glycerol-3-phosphate dehydrogenase (NAD+): VFPPC_04936.
- sn-Glycerol 3-phosphate <=> Glycerol. ATP + Glycerol <=> ADP + sn-Glycerol 3-phosphate (R00847, EC 2.7.1.30). Catalysed by glycerol kinase: VFPPC_01525, VFPPC_09509.
- sn-Glycerol 3-phosphate <=> Glycerone phosphate. sn-Glycerol 3-phosphate + FAD <=> Glycerone phosphate + FADH2 (R00848, EC 1.1.5.3). Catalysed by glycerol-3-phosphate dehydrogenase: VFPPC_03499, VFPPC_09511.
- 1-Acyl-sn-glycerol 3-phosphate <=> Acylglycerone phosphate. 1-Acyl-sn-glycerol 3-phosphate + NADP+ <=> Acylglycerone phosphate + NADPH + H+ (R02756, EC 1.1.1.101). Catalysed by 1-acylglycerone phosphate reductase: VFPPC_04681, VFPPC_11938.
- O-Alkylglycerone phosphate <=> 1-Alkyl-sn-glycero-3-phosphate. 1-Alkyl-sn-glycero-3-phosphate + NADP+ <=> O-Alkylglycerone phosphate + NADPH + H+ (R04360, EC 1.1.1.101). Catalysed by 1-acylglycerone phosphate reductase: VFPPC_04681, VFPPC_11938.
- 2-Acetyl-1-alkyl-sn-glycero-3-phosphocholine <=> 1-Organyl-2-lyso-sn-glycero-3-phosphocholine. Acetyl-CoA + 1-Organyl-2-lyso-sn-glycero-3-phosphocholine <=> CoA + 2-Acetyl-1-alkyl-sn-glycero-3-phosphocholine (R03437, EC 2.3.1.67). Catalysed by lysophospholipid acyltransferase: VFPPC_07084.
- 1-Organyl-2-lyso-sn-glycero-3-phosphocholine <=> 1-Radyl-2-acyl-sn-glycero-3-phosphocholine. 1-Radyl-2-acyl-sn-glycero-3-phosphocholine + H2O <=> 1-Organyl-2-lyso-sn-glycero-3-phosphocholine + Carboxylate (R07387, EC 3.1.1.4). Catalysed by TAG lipase / steryl ester hydrolase / phospholipase A2 / LPA acyltransferase: VFPPC_09714; cytosolic phospholipase A2: VFPPC_03558.
- 2-Acetyl-1-alkyl-sn-glycero-3-phosphocholine <=> 1-Organyl-2-lyso-sn-glycero-3-phosphocholine. 2-Acetyl-1-alkyl-sn-glycero-3-phosphocholine + H2O <=> 1-Organyl-2-lyso-sn-glycero-3-phosphocholine + Acetate (R04452, EC 3.1.1.47). Catalysed by platelet-activating factor acetylhydrolase: VFPPC_08759, VFPPC_10086, VFPPC_14015; platelet-activating factor acetylhydrolase IB subunit alpha: VFPPC_07550, VFPPC_14115.
- 1,2-Diacyl-sn-glycerol <=> Triacylglycerol. Phospholipid + 1,2-Diacyl-sn-glycerol <=> Lysophospholipid + Triacylglycerol (R05333, EC 2.3.1.158). Catalysed by phospholipid:diacylglycerol acyltransferase: VFPPC_17845.
- 1,2-Diacyl-sn-glycerol <=> Phosphatidate. CTP + 1,2-Diacyl-sn-glycerol <=> CDP + Phosphatidate (R09944, EC 2.7.1.174). Catalysed by diacylglycerol kinase (CTP): VFPPC_12955.
- N-Acetyl-D-glucosamine 6-phosphate <=> D-Glucosamine 6-phosphate. N-Acetyl-D-glucosamine 6-phosphate + H2O <=> D-Glucosamine 6-phosphate + Acetate (R02059, EC 3.5.1.25). Catalysed by N-acetylglucosamine-6-phosphate deacetylase: VFPPC_13093.
- N-Acetyl-D-glucosamine 6-phosphate <=> N-Acetylmuramic acid 6-phosphate. (R)-Lactate + N-Acetyl-D-glucosamine 6-phosphate <=> N-Acetylmuramic acid 6-phosphate + H2O (R08555, EC 4.2.1.126). Catalysed by N-acetylmuramic acid 6-phosphate etherase: VFPPC_07940, VFPPC_09134.
- cis-4-Hydroxy-D-proline <=> 1-Pyrroline-4-hydroxy-2-carboxylate. cis-4-Hydroxy-D-proline + Oxygen <=> 1-Pyrroline-4-hydroxy-2-carboxylate + Hydrogen peroxide (R04221, EC 1.4.3.3). Catalysed by D-amino-acid oxidase: VFPPC_01345, VFPPC_04858, VFPPC_09277.
- 3-(Methylthio)propanoate <=> 1,2-Dihydroxy-5-(methylthio)pent-1-en-3-one. 1,2-Dihydroxy-5-(methylthio)pent-1-en-3-one + Oxygen <=> 3-(Methylthio)propanoate + Formate + CO (R07363, EC 1.13.11.53). Catalysed by 1,2-dihydroxy-3-keto-5-methylthiopentene dioxygenase: VFPPC_04518.
- 1-Aminocyclopropane-1-carboxylate <=> 2-Oxobutanoate. 1-Aminocyclopropane-1-carboxylate + H2O <=> 2-Oxobutanoate + Ammonia (R00997, EC 3.5.99.7). Catalysed by 1-aminocyclopropane-1-carboxylate deaminase: VFPPC_05413, VFPPC_05860, VFPPC_07810.
- Methanol <=> Formaldehyde. Methanol + Oxygen <=> Formaldehyde + Hydrogen peroxide (R00608, EC 1.1.3.13). Catalysed by alcohol oxidase: VFPPC_14802.
- Phytic acid <=> 1-Diphosinositol pentakisphosphate. ATP + Phytic acid <=> ADP + 1-Diphosinositol pentakisphosphate (R05799, EC 2.7.4.24). Catalysed by inositol-hexakisphosphate/diphosphoinositol-pentakisphosphate 1-kinase: VFPPC_05170.
- 1-Diphosinositol pentakisphosphate <=> 1D-myo-Inositol 1,5-bis(diphosphate) 2,3,4,6-tetrakisphosphate. ATP + 1-Diphosinositol pentakisphosphate <=> ADP + 1D-myo-Inositol 1,5-bis(diphosphate) 2,3,4,6-tetrakisphosphate (R10548, EC 2.7.4.21). Catalysed by inositol-hexakisphosphate 5-kinase: VFPPC_02327.
- Phytic acid <=> 5-PP-InsP5. ATP + Phytic acid <=> ADP + 5-PP-InsP5 (R09087, EC 2.7.4.21). Catalysed by inositol-hexakisphosphate 5-kinase: VFPPC_02327.
- 5-PP-InsP5 <=> 1D-myo-Inositol 1,5-bis(diphosphate) 2,3,4,6-tetrakisphosphate. ATP + 5-PP-InsP5 <=> ADP + 1D-myo-Inositol 1,5-bis(diphosphate) 2,3,4,6-tetrakisphosphate (R08964, EC 2.7.4.24). Catalysed by inositol-hexakisphosphate/diphosphoinositol-pentakisphosphate 1-kinase: VFPPC_05170.
- 1-Acylglycerol <=> 1,2-Diacyl-sn-glycerol. Acyl-CoA + 1-Acylglycerol <=> CoA + 1,2-Diacyl-sn-glycerol (R03755, EC 2.3.1.22). Catalysed by 2-acylglycerol O-acyltransferase 2: VFPPC_05490.
- 1-Acylglycerol <=> 1,2-Diacyl-sn-glycerol. 2,3-Dehydroacyl-CoA + 1-Acylglycerol <=> CoA + 1,2-Diacyl-sn-glycerol (R03756, EC 2.3.1.22). Catalysed by 2-acylglycerol O-acyltransferase 2: VFPPC_05490.
- Lactosylceramide <=> Globotriaosylceramide. H2O + Globotriaosylceramide <=> D-Galactose + Lactosylceramide (R05961, EC 3.2.1.22). Catalysed by alpha-galactosidase: VFPPC_05335, VFPPC_06917, VFPPC_07726, VFPPC_07836, VFPPC_09629, VFPPC_09630, VFPPC_10790, VFPPC_11066, VFPPC_11069, VFPPC_11915, VFPPC_13053.
- Globotriaosylceramide <=> Globoside. H2O + Globoside <=> N-Acetyl-D-galactosamine + Globotriaosylceramide (R05963, EC 3.2.1.52). Catalysed by hexosaminidase: VFPPC_00047, VFPPC_04717, VFPPC_04881, VFPPC_05312, VFPPC_05351, VFPPC_06426, VFPPC_10995, VFPPC_11248, VFPPC_12265.
- GM3 <=> GM2. GM2 + H2O <=> GM3 + N-Acetyl-D-galactosamine (R06004, EC 3.2.1.52). Catalysed by hexosaminidase: VFPPC_00047, VFPPC_04717, VFPPC_04881, VFPPC_05312, VFPPC_05351, VFPPC_06426, VFPPC_10995, VFPPC_11248, VFPPC_12265.
- Pectate <=> D-Galacturonate. Pectate + H2O <=> D-Galacturonate + Pectate (R01982, EC 3.2.1.15). Catalysed by polygalacturonase: VFPPC_10460.
- Phosphatidylethanolamine <=> Phosphatidate. Phosphatidylethanolamine + H2O <=> Ethanolamine + Phosphatidate (R02051, EC 3.1.4.4). Catalysed by phospholipase D1/2: VFPPC_03150, VFPPC_03568.
- CDP-diacylglycerol <=> Phosphatidylglycerophosphate. CDP-diacylglycerol + sn-Glycerol 3-phosphate <=> CMP + Phosphatidylglycerophosphate (R01801, EC 2.7.8.5). Catalysed by CDP-diacylglycerol---glycerol-3-phosphate 3-phosphatidyltransferase: VFPPC_06488.
- D-Glucose 6-phosphate <=> D-Glucose. ATP + D-Glucose <=> ADP + D-Glucose 6-phosphate (R00299, EC 2.7.1.1). Catalysed by hexokinase: VFPPC_01459, VFPPC_08523, VFPPC_10849, VFPPC_14971, VFPPC_15123.
- D-Glucose 6-phosphate <=> D-Fructose 6-phosphate (R00771, EC 5.3.1.9). Catalysed by glucose-6-phosphate isomerase: VFPPC_07485.
- D-Glucose 6-phosphate <=> 1D-myo-Inositol 3-phosphate (R07324, EC 5.5.1.4). Catalysed by myo-inositol-1-phosphate synthase: VFPPC_16613.
- D-Ornithine <=> 5-Amino-2-oxopentanoic acid. D-Ornithine + H2O + Oxygen <=> 5-Amino-2-oxopentanoic acid + Ammonia + Hydrogen peroxide (R02457, EC 1.4.3.3). Catalysed by D-amino-acid oxidase: VFPPC_01345, VFPPC_04858, VFPPC_09277.
- D-Ornithine <=> D-Arginine. D-Arginine + H2O <=> D-Ornithine + Urea (R02458, EC 3.5.3.10). Catalysed by guanidinobutyrase / D-arginase: VFPPC_05745, VFPPC_14195, VFPPC_18751.
- Lactosylceramide <=> Glucosylceramide. Lactosylceramide + H2O <=> Glucosylceramide + D-Galactose (R03355, EC 3.2.1.23). Catalysed by beta-galactosidase: VFPPC_01765, VFPPC_04869.
- Lactosylceramide sulfate <=> Gangliotriaosylceramide-II3 sulfate. Gangliotriaosylceramide-II3 sulfate + H2O <=> Lactosylceramide sulfate + N-Acetyl-D-galactosamine (R12963, EC 3.2.1.52). Catalysed by hexosaminidase: VFPPC_00047, VFPPC_04717, VFPPC_04881, VFPPC_05312, VFPPC_05351, VFPPC_06426, VFPPC_10995, VFPPC_11248, VFPPC_12265.
- Glutathione <=> Cys-Gly. Glutathione + H2O <=> Cys-Gly + L-Glutamate (R00494, EC 3.4.19.13). Catalysed by gamma-glutamyltranspeptidase / glutathione hydrolase: VFPPC_01051, VFPPC_03204, VFPPC_08998, VFPPC_09278.
- Cys-Gly <=> Glycine + L-Cysteine. Cys-Gly + H2O <=> L-Cysteine + Glycine (R00899, EC 3.4.13.-). Catalysed by Cys-Gly metallodipeptidase DUG1: VFPPC_03070.
- Glutathione <=> (5-L-Glutamyl)-L-amino acid. Glutathione + L-Amino acid <=> Cys-Gly + (5-L-Glutamyl)-L-amino acid (R01262, EC 2.3.2.2). Catalysed by gamma-glutamyltranspeptidase / glutathione hydrolase: VFPPC_01051, VFPPC_03204, VFPPC_08998, VFPPC_09278.
- Glutathione <=> R-S-Glutathione. RX + Glutathione <=> Halide + R-S-Glutathione (R03522, EC 2.5.1.18). Catalysed by glutathione S-transferase: VFPPC_01655, VFPPC_03213, VFPPC_03640, VFPPC_03848, VFPPC_04563, VFPPC_07174, VFPPC_07575, VFPPC_07910, VFPPC_09286, VFPPC_10992, VFPPC_14062, VFPPC_15743, VFPPC_15905, VFPPC_16639, VFPPC_16760; prostaglandin-H2 D-isomerase / glutathione transferase: VFPPC_13222.
- R-S-Glutathione <=> R-S-Cysteinylglycine. R-S-Glutathione + H2O <=> R-S-Cysteinylglycine + L-Glutamate (R03916, EC 2.3.2.2). Catalysed by gamma-glutamyltranspeptidase / glutathione hydrolase: VFPPC_01051, VFPPC_03204, VFPPC_08998, VFPPC_09278.
- R-S-Cysteinylglycine <=> S-Substituted L-cysteine. R-S-Cysteinylglycine + H2O <=> S-Substituted L-cysteine + Glycine (R04951, EC 3.4.13.-). Catalysed by Cys-Gly metallodipeptidase DUG1: VFPPC_03070.
- Glutathione disulfide <=> Glutathione. 2 Glutathione + NADP+ <=> Glutathione disulfide + NADPH + H+ (R00115, EC 1.8.1.7). Catalysed by glutathione reductase (NADPH): VFPPC_00889.
- Glutathione <=> 5-Oxoproline + Cys-Gly. Glutathione <=> Cys-Gly + 5-Oxoproline (R11861, EC 4.3.2.7). Catalysed by glutathione-specific gamma-glutamylcyclotransferase: VFPPC_12755.
- Glutathione disulfide <=> Glutathione. 2 Glutathione + ROOH <=> Glutathione disulfide + H2O + ROH (R12578, EC 1.11.1.27). Catalysed by glutaredoxin/glutathione-dependent peroxiredoxin: VFPPC_09716.
- Dolichyl diphosphate <=> Dolichyl phosphate. Dolichyl diphosphate + H2O <=> Dolichyl phosphate + Orthophosphate (R01004, EC 3.6.1.43). Catalysed by dolichyldiphosphatase: VFPPC_14689.
- Nitroalkane <=> Nitrite. Ethylnitronate + Oxygen + Reduced FMN <=> Acetaldehyde + Nitrite + FMN + H2O (R00025, EC 1.13.12.16). Catalysed by nitronate monooxygenase: VFPPC_10772, VFPPC_14203.
- P1,P3-Bis(5'-adenosyl) triphosphate <=> ADP. P1,P3-Bis(5'-adenosyl) triphosphate + H2O <=> ADP + AMP (R00187, EC 3.6.1.29). Catalysed by bis(5'-adenosyl)-triphosphatase: VFPPC_09058.
- 4-Hydroxy-2-oxoglutarate <=> Glyoxylate. 4-Hydroxy-2-oxoglutarate <=> Pyruvate + Glyoxylate (R00470, EC 4.1.3.16). Catalysed by 4-hydroxy-2-oxoglutarate aldolase: VFPPC_05939, VFPPC_08305, VFPPC_10737.
- L-Asparagine <=> L-Aspartate. L-Asparagine + H2O <=> L-Aspartate + Ammonia (R00485, EC 3.5.1.1). Catalysed by L-asparaginase: VFPPC_01730, VFPPC_11529.
- Formamide <=> Ammonia. Formamide + H2O <=> Formate + Ammonia (R00524, EC 3.5.1.49). Catalysed by formamidase: VFPPC_03206.
- Nitrile <=> Ammonia. Nitrile + 2 H2O <=> Carboxylate + Ammonia (R00540, EC 3.5.5.1). Catalysed by nitrilase: VFPPC_03171, VFPPC_11707.
- L-Asparagine <=> L-Aspartate. ATP + L-Aspartate + L-Glutamine + H2O <=> AMP + Diphosphate + L-Asparagine + L-Glutamate (R00578, EC 6.3.5.4). Catalysed by asparagine synthase (glutamine-hydrolysing): VFPPC_15618.
- ITP <=> IMP. ITP + H2O <=> IMP + Diphosphate (R00720, EC 3.6.1.66). Catalysed by XTP/dITP diphosphohydrolase: VFPPC_16490.
- ITP <=> IDP. ATP + IDP <=> ADP + ITP (R00722, EC 2.7.4.6). Catalysed by nucleoside-diphosphate kinase: VFPPC_13988.
- Ethanol <=> Acetaldehyde. Ethanol + NADP+ <=> Acetaldehyde + NADPH + H+ (R00746, EC 1.1.1.2). Catalysed by alcohol dehydrogenase (NADP+): VFPPC_02157, VFPPC_05715, VFPPC_06384, VFPPC_16715.
- Ethanol <=> Acetaldehyde. Ethanol + NAD+ <=> Acetaldehyde + NADH + H+ (R00754, EC 1.1.1.1). Catalysed by S-(hydroxymethyl)glutathione dehydrogenase / alcohol dehydrogenase: VFPPC_18103; alcohol dehydrogenase, propanol-preferring: VFPPC_01046, VFPPC_03898, VFPPC_05706, VFPPC_06540, VFPPC_10725.
- 2-(alpha-Hydroxyethyl)thiamine diphosphate <=> Acetaldehyde. Acetaldehyde + Thiamin diphosphate <=> 2-(alpha-Hydroxyethyl)thiamine diphosphate (R00755, EC 4.1.1.1). Catalysed by pyruvate decarboxylase: VFPPC_03899, VFPPC_06828, VFPPC_08169.
- Mannitol <=> D-Fructose. Mannitol + NADP+ <=> D-Fructose + NADPH + H+ (R00870, EC 1.1.1.138). Catalysed by mannitol 2-dehydrogenase (NADP+): VFPPC_10948.
- D-Sorbitol <=> D-Fructose. D-Sorbitol + NAD+ <=> D-Fructose + NADH + H+ (R00875, EC 1.1.1.14). Catalysed by L-iditol 2-dehydrogenase: VFPPC_06691.
- Dolichyl phosphate D-mannose <=> GDP-mannose + Dolichyl phosphate. GDP-mannose + Dolichyl phosphate <=> GDP + Dolichyl phosphate D-mannose (R01009, EC 2.4.1.83). Catalysed by dolichol-phosphate mannosyltransferase: VFPPC_14756; dolichol phosphate-mannose biosynthesis regulatory protein: VFPPC_15547.
- D-Ribose <=> D-Ribose 5-phosphate. ATP + D-Ribose <=> ADP + D-Ribose 5-phosphate (R01051, EC 2.7.1.15). Catalysed by ribokinase: VFPPC_04056, VFPPC_09131.
- ADP-ribose <=> D-Ribose 5-phosphate. ADP-ribose + H2O <=> AMP + D-Ribose 5-phosphate (R01054, EC 3.6.1.13, 3.6.1.-). Catalysed by ADP-ribose diphosphatase: VFPPC_10107.
- Nicotinamide-beta-riboside <=> Nicotinamide. Nicotinamide-beta-riboside + H2O <=> Nicotinamide + D-Ribose (R01273, EC 3.2.2.3). Catalysed by uridine nucleosidase: VFPPC_00581.
- 2-Oxosuccinamate <=> Oxaloacetate. 2-Oxosuccinamate + H2O <=> Oxaloacetate + Ammonia (R00348, EC 3.5.1.3). Catalysed by omega-amidase: VFPPC_03125.
- Acyl-[acyl-carrier protein] <=> trans-2,3-Dehydroacyl-[acyl-carrier protein]. Acyl-[acyl-carrier protein] + NADP+ <=> trans-2,3-Dehydroacyl-[acyl-carrier protein] + NADPH + H+ (R01404, EC 1.3.1.-). Catalysed by fatty acid synthase subunit beta, fungi type: VFPPC_03576; mitochondrial enoyl-[acyl-carrier protein] reductase / trans-2-enoyl-CoA reductase: VFPPC_13681.
- Formamide <=> Hydrogen cyanide. Formamide <=> Hydrogen cyanide + H2O (R01408, EC 4.2.1.66). Catalysed by cyanide hydratase: VFPPC_06453.
- 1,4-beta-D-Xylan <=> D-Xylose. D-Xylose + 1,4-beta-D-Xylan <=> 1,4-beta-D-Xylan + H2O (R01433, EC 3.2.1.37). Catalysed by xylan 1,4-beta-xylosidase: VFPPC_07788; xylan 1,4-beta-xylosidase: VFPPC_00223, VFPPC_06915, VFPPC_10423.
- D-Arabinono-1,4-lactone <=> Dehydro-D-arabinono-1,4-lactone. D-Arabinono-1,4-lactone + Oxygen <=> Dehydro-D-arabinono-1,4-lactone + Hydrogen peroxide (R02715, EC 1.1.3.37). Catalysed by D-arabinono-1,4-lactone oxidase: VFPPC_08578, VFPPC_12354.
- D-Xylose <=> D-Xylonolactone. D-Xylose + NADP+ <=> D-Xylonolactone + NADPH + H+ (R01430, EC 1.1.1.179). Catalysed by D-xylose 1-dehydrogenase (NADP+, D-xylono-1,5-lactone-forming): VFPPC_17364.
- D-Xylose <=> Xylitol. Xylitol + NADP+ <=> D-Xylose + NADPH + H+ (R01431, EC 1.1.1.307, 1.1.1.431). Catalysed by D-xylose reductase: VFPPC_01147.
- D-Xylose <=> Xylitol. Xylitol + NAD+ <=> D-Xylose + NADH + H+ (R09477, EC 1.1.1.307, 1.1.1.430). Catalysed by D-xylose reductase: VFPPC_01147.
- Deoxycytidine <=> dCMP. dCMP + H2O <=> Deoxycytidine + Orthophosphate (R01664, EC 3.1.3.5, 3.1.3.89). Catalysed by 5'/3'-nucleotidase: VFPPC_05350; 5'-deoxynucleotidase: VFPPC_07631.
- Pyridoxal <=> Pyridoxine. Pyridoxine + NADP+ <=> Pyridoxal + NADPH + H+ (R01708, EC 1.1.1.65). Catalysed by pyridoxine 4-dehydrogenase: VFPPC_00331, VFPPC_14230.
- Pyridoxal <=> Pyridoxamine. Pyridoxamine + H2O + Oxygen <=> Pyridoxal + Ammonia + Hydrogen peroxide (R01710, EC 1.4.3.5). Catalysed by pyridoxamine 5'-phosphate oxidase: VFPPC_05595, VFPPC_16427.
